A KEGG organism pathway
Organism: Yersinia pseudotuberculosis EP2/+ (Prokaryotes > Bacteria > Enterobacteria > Yersinia)
Genes are placed on KEGG's reference pathway by orthology. The organism may not use every step.

Reaction sequence 1 (genes listed for only part of it)
1) L-Methionine => S-Adenosyl-L-methionine. Orthophosphate + Diphosphate + S-Adenosyl-L-methionine <=> ATP + L-Methionine + H2O (R00177, EC 2.5.1.6). Catalysed by S-adenosylmethionine synthetase: metK (BZ20_2993).
2) S-Adenosyl-L-methionine => S-Adenosylmethioninamine. S-Adenosyl-L-methionine + H+ <=> S-Adenosylmethioninamine + CO2 (R00178, EC 4.1.1.50). Catalysed by S-adenosylmethionine decarboxylase: speD (BZ20_1366).
3) S-Adenosylmethioninamine => 5'-Methylthioadenosine. S-Adenosylmethioninamine + Putrescine <=> 5'-Methylthioadenosine + Spermidine (R01920, EC 2.5.1.16). Catalysed by spermidine synthase: speE (BZ20_1365).
4) 5'-Methylthioadenosine => 5-Methylthio-D-ribose. 5'-Methylthioadenosine + H2O <=> Adenine + 5-Methylthio-D-ribose (R01401, EC 3.2.2.9). Catalysed by adenosylhomocysteine nucleosidase: mtnN (BZ20_1338).
5) 5-Methylthio-D-ribose => S-Methyl-5-thio-D-ribose 1-phosphate. ATP + 5-Methylthio-D-ribose <=> ADP + S-Methyl-5-thio-D-ribose 1-phosphate (R04143, EC 2.7.1.100). Catalysed by 5-methylthioribose kinase: mtnK (BZ20_1169).
* Alternative to steps 4-5: 5'-Methylthioadenosine => S-Methyl-5-thio-D-ribose 1-phosphate. 5'-Methylthioadenosine + Orthophosphate <=> Adenine + S-Methyl-5-thio-D-ribose 1-phosphate (R01402, EC 2.4.2.28). Catalysed by purine-nucleoside/S-methyl-5'-thioadenosine phosphorylase / adenosine deaminase: BZ20_1204.
6) S-Methyl-5-thio-D-ribose 1-phosphate <=> S-Methyl-5-thio-D-ribulose 1-phosphate (R04420, EC 5.3.1.23). Catalysed by methylthioribose-1-phosphate isomerase: mtnA (BZ20_1170).
7) S-Methyl-5-thio-D-ribulose 1-phosphate => 2,3-Diketo-5-methylthiopentyl-1-phosphate. S-Methyl-5-thio-D-ribulose 1-phosphate <=> 2,3-Diketo-5-methylthiopentyl-1-phosphate + H2O (R07392, EC 4.2.1.109). Catalysed by methylthioribulose-1-phosphate dehydratase: mtnB (BZ20_1173).
8) 2,3-Diketo-5-methylthiopentyl-1-phosphate => 2-Hydroxy-3-keto-5-methylthiopentenyl-1-phosphate. Reaction R07393. No gene is listed for this step.
9) 2-Hydroxy-3-keto-5-methylthiopentenyl-1-phosphate => 1,2-Dihydroxy-5-(methylthio)pent-1-en-3-one. Reaction R07394. No gene is listed for this step.
* Alternative to steps 8-9: 2,3-Diketo-5-methylthiopentyl-1-phosphate => 1,2-Dihydroxy-5-(methylthio)pent-1-en-3-one. 2,3-Diketo-5-methylthiopentyl-1-phosphate + H2O <=> 1,2-Dihydroxy-5-(methylthio)pent-1-en-3-one + Orthophosphate (R07395, EC 3.1.3.77). Catalysed by enolase-phosphatase E1: mtnC (BZ20_1172).
10) 1,2-Dihydroxy-5-(methylthio)pent-1-en-3-one => 4-Methylthio-2-oxobutanoic acid. 1,2-Dihydroxy-5-(methylthio)pent-1-en-3-one + Oxygen <=> 4-Methylthio-2-oxobutanoic acid + Formate (R07364, EC 1.13.11.54). Catalysed by 1,2-dihydroxy-3-keto-5-methylthiopentene dioxygenase: mtnD (BZ20_1171).
11) 4-Methylthio-2-oxobutanoic acid => L-Methionine. 4-Methylthio-2-oxobutanoic acid + L-Glutamate <=> L-Methionine + 2-Oxoglutarate (R07396, EC 2.6.1.57). Catalysed by aromatic-amino-acid transaminase: tyrB (BZ20_1735).

Reaction sequence 2 (genes listed for only part of it)
1) L-Aspartate => 4-Phospho-L-aspartate. ATP + L-Aspartate <=> ADP + 4-Phospho-L-aspartate (R00480, EC 2.7.2.4). Catalysed by aspartate kinase: BZ20_2457; bifunctional aspartokinase / homoserine dehydrogenase 1: BZ20_1494; bifunctional aspartokinase / homoserine dehydrogenase 2: BZ20_2016.
2) 4-Phospho-L-aspartate => L-Aspartate 4-semialdehyde. L-Aspartate 4-semialdehyde + Orthophosphate + NADP+ <=> 4-Phospho-L-aspartate + NADPH + H+ (R02291, EC 1.2.1.11). Catalysed by aspartate-semialdehyde dehydrogenase: asd (BZ20_2304).
3) L-Aspartate 4-semialdehyde <=> L-Homoserine. L-Homoserine + NAD+ <=> L-Aspartate 4-semialdehyde + NADH + H+ (R01773, EC 1.1.1.3). Catalysed by bifunctional aspartokinase / homoserine dehydrogenase 1: BZ20_1494; bifunctional aspartokinase / homoserine dehydrogenase 2: BZ20_2016. Alternatively: L-Homoserine + NADP+ <=> L-Aspartate 4-semialdehyde + NADPH + H+ (R01775, EC 1.1.1.3). Catalysed by bifunctional aspartokinase / homoserine dehydrogenase 1: BZ20_1494; bifunctional aspartokinase / homoserine dehydrogenase 2: BZ20_2016.
4) L-Homoserine <=> O-Succinyl-L-homoserine. Succinyl-CoA + L-Homoserine <=> CoA + O-Succinyl-L-homoserine (R01777, EC 2.3.1.46). Catalysed by homoserine O-succinyltransferase/O-acetyltransferase: metA (BZ20_2449).
5) O-Succinyl-L-homoserine => L-Cystathionine. O-Succinyl-L-homoserine + L-Cysteine <=> L-Cystathionine + Succinate (R03260, EC 2.5.1.48). Catalysed by cystathionine gamma-synthase: metB (BZ20_2017).
6) From the product of step 3: L-Homoserine => O-Phospho-L-homoserine. ATP + L-Homoserine <=> ADP + O-Phospho-L-homoserine (R01771, EC 2.7.1.39). Catalysed by homoserine kinase: thrB (BZ20_1493).
7) O-Phospho-L-homoserine => L-Cystathionine. Reaction R13363. No gene is listed for this step.
8) L-Cystathionine => L-Homocysteine. L-Cystathionine + H2O <=> L-Homocysteine + Ammonia + Pyruvate (R01286, EC 4.4.1.13). Catalysed by cysteine-S-conjugate beta-lyase: metC (BZ20_1776), metC (BZ20_2743); cysteine-S-conjugate beta-lyase: BZ20_3475, BZ20_4050.
9) L-Homocysteine => L-Methionine. 5-Methyltetrahydrofolate + L-Homocysteine <=> Tetrahydrofolate + L-Methionine (R00946, EC 2.1.1.13). Catalysed by 5-methyltetrahydrofolate--homocysteine methyltransferase: metH (BZ20_2454). Alternatively: 5-Methyltetrahydropteroyltri-L-glutamate + L-Homocysteine <=> Tetrahydropteroyltri-L-glutamate + L-Methionine (R04405, EC 2.1.1.14). Catalysed by 5-methyltetrahydropteroyltriglutamate--homocysteine methyltransferase: metE (BZ20_1876).

Reaction sequence 3
1) L-Serine <=> O-Acetyl-L-serine. L-Serine + Acetyl-CoA <=> O-Acetyl-L-serine + CoA (R00586, EC 2.3.1.30). Catalysed by serine O-acetyltransferase: cysE (BZ20_2056).
2) O-Acetyl-L-serine + Hydrogen sulfide => L-Cysteine. O-Acetyl-L-serine + Hydrogen sulfide <=> L-Cysteine + Acetate (R00897, EC 2.5.1.47). Catalysed by cysteine synthase: BZ20_1077, BZ20_2235, cysK (BZ20_3487).

Reaction sequence 4 (genes listed for only part of it)
1) L-Methionine => S-Adenosyl-L-methionine. Reaction R00177 (metK), as in step 1 of reaction sequence 1.
2) S-Adenosyl-L-methionine => S-Adenosyl-L-homocysteine. Reaction R10404. No gene is listed for this step.
3) S-Adenosyl-L-homocysteine => S-Ribosyl-L-homocysteine. S-Adenosyl-L-homocysteine + H2O <=> S-Ribosyl-L-homocysteine + Adenine (R00194, EC 3.2.2.9). Catalysed by adenosylhomocysteine nucleosidase: mtnN.
4) S-Ribosyl-L-homocysteine => L-Homocysteine. S-Ribosyl-L-homocysteine <=> (S)-4,5-Dihydroxypentane-2,3-dione + L-Homocysteine (R01291, EC 4.4.1.21). Catalysed by S-ribosylhomocysteine lyase: luxS (BZ20_1223).
5) L-Homocysteine => L-Cystathionine. Reaction R10305. No gene is listed for this step.
6) L-Cystathionine <=> L-Cysteine. Reaction R01001. No gene is listed for this step.

Further reactions
* S-Adenosyl-L-methionine => S-Adenosyl-L-homocysteine. S-Adenosyl-L-methionine + DNA cytosine <=> S-Adenosyl-L-homocysteine + 5-Methylcytosine in DNA (R04858, EC 2.1.1.37). Catalysed by DNA (cytosine-5)-methyltransferase 1: dcm (BZ20_999).
* S-Adenosyl-L-methionine => N-Acyl-L-homoserine lactone + 5'-Methylthioadenosine. Acyl-[acyl-carrier protein] + S-Adenosyl-L-methionine <=> Acyl-carrier protein + 5'-Methylthioadenosine + N-Acyl-L-homoserine lactone (R08940, EC 2.3.1.184). Catalysed by acyl homoserine lactone synthase: esaI (BZ20_2855), esaI (BZ20_3710).
* 1,2-Dihydroxy-5-(methylthio)pent-1-en-3-one => 3-(Methylthio)propanoate. 1,2-Dihydroxy-5-(methylthio)pent-1-en-3-one + Oxygen <=> 3-(Methylthio)propanoate + Formate + CO (R07363, EC 1.13.11.53). Catalysed by 1,2-dihydroxy-3-keto-5-methylthiopentene dioxygenase: mtnD.
* L-Homoserine => O-Acetyl-L-homoserine. Acetyl-CoA + L-Homoserine <=> CoA + O-Acetyl-L-homoserine (R01776, EC 2.3.1.31). Catalysed by homoserine O-succinyltransferase/O-acetyltransferase: metA.
* O-Acetyl-L-homoserine => L-Homocysteine. O-Acetyl-L-homoserine + Thiosulfate + Thioredoxin + H+ <=> L-Homocysteine + Sulfite + Thioredoxin disulfide + Acetate (R02026). Catalysed by cystathionine gamma-synthase: metB.
* O-Acetyl-L-homoserine => L-Cystathionine. O-Acetyl-L-homoserine + L-Cysteine <=> L-Cystathionine + Acetate (R03217, EC 2.5.1.48). Catalysed by cystathionine gamma-synthase: metB.
* O-Succinyl-L-homoserine => 2-Oxobutanoate. O-Succinyl-L-homoserine + H2O <=> 2-Oxobutanoate + Succinate + Ammonia (R00999, EC 2.5.1.48). Catalysed by cystathionine gamma-synthase: metB.
* 2-Oxobutanoate <=> (S)-2-Aminobutanoate. (S)-2-Aminobutanoate + 2-Oxoglutarate <=> 2-Oxobutanoate + L-Glutamate (R10991, EC 2.6.1.42). Catalysed by branched-chain amino acid aminotransferase: ilvE (BZ20_1980).
* (S)-2-Aminobutanoate => gamma-L-Glutamyl-L-2-aminobutyrate. ATP + L-Glutamate + (S)-2-Aminobutanoate <=> ADP + Orthophosphate + gamma-L-Glutamyl-L-2-aminobutyrate (R10993, EC 6.3.2.2). Catalysed by glutamate---cysteine ligase: gshA (BZ20_1224).
* gamma-L-Glutamyl-L-2-aminobutyrate => Ophthalmate. ATP + gamma-L-Glutamyl-L-2-aminobutyrate + Glycine <=> ADP + Orthophosphate + Ophthalmate (R10994, EC 6.3.2.3). Catalysed by glutathione synthase: gshB (BZ20_2989).
* O-Succinyl-L-homoserine => L-Homocysteine. O-Succinyl-L-homoserine + Hydrogen sulfide <=> L-Homocysteine + Succinate (R01288, EC 2.5.1.48). Catalysed by cystathionine gamma-synthase: metB.
* L-Cysteine <=> Pyruvate. L-Cysteine + H2O <=> Hydrogen sulfide + Pyruvate + Ammonia (R00782, EC 4.4.1.13). Catalysed by cysteine-S-conjugate beta-lyase: metC; cysteine-S-conjugate beta-lyase: BZ20_3475, BZ20_4050.
* 3-Sulfino-L-alanine => 3-Sulfinylpyruvate. 3-Sulfino-L-alanine + 2-Oxoglutarate <=> 3-Sulfinylpyruvate + L-Glutamate (R02619, EC 2.6.1.1). Catalysed by aspartate aminotransferase: aspC (BZ20_539).
* Mercaptopyruvate => Pyruvate. Mercaptopyruvate + Thioredoxin <=> Hydrogen sulfide + Pyruvate + Thioredoxin disulfide (R03105, EC 2.8.1.2). Catalysed by thiosulfate/3-mercaptopyruvate sulfurtransferase: BZ20_753.
* L-Cysteine <=> Mercaptopyruvate. L-Cysteine + 2-Oxoglutarate <=> Mercaptopyruvate + Glutamate (R00896, EC 2.6.1.1). Catalysed by aspartate aminotransferase: aspC.
* L-Cysteate <=> 3-Sulfopyruvate. L-Cysteate + 2-Oxoglutarate <=> 3-Sulfopyruvate + L-Glutamate (R02433, EC 2.6.1.1). Catalysed by aspartate aminotransferase: aspC.
* L-Cysteine <=> D-Cysteine (R00903, EC 5.1.1.10). Catalysed by amino-acid racemase: BZ20_3585; amino-acid racemase: alr (BZ20_3811).
* D-Cysteine => Pyruvate. D-Cysteine + H2O <=> Hydrogen sulfide + Ammonia + Pyruvate (R01874, EC 4.4.1.15). Catalysed by D-cysteine desulfhydrase: dcyD (BZ20_258).
* L-Cystine => Thiocysteine. L-Cystine + H2O <=> Pyruvate + Ammonia + Thiocysteine (R02408, EC 4.4.1.13). Catalysed by cysteine-S-conjugate beta-lyase: metC; cysteine-S-conjugate beta-lyase: BZ20_3475, BZ20_4050.
* L-Serine => Dehydroalanine. L-Serine <=> Dehydroalanine + H2O (R00590, EC 4.3.1.17). Catalysed by L-serine dehydratase: BZ20_328.
* O-Phospho-L-serine <=> 3-Phosphonooxypyruvate. O-Phospho-L-serine + 2-Oxoglutarate <=> 3-Phosphonooxypyruvate + L-Glutamate (R04173, EC 2.6.1.52). Catalysed by phosphoserine aminotransferase: serC (BZ20_562).
* 3-Phosphonooxypyruvate <=> 3-Phospho-D-glycerate. 3-Phospho-D-glycerate + NAD+ <=> 3-Phosphonooxypyruvate + NADH + H+ (R01513, EC 1.1.1.95). Catalysed by D-3-phosphoglycerate dehydrogenase / 2-oxoglutarate reductase: serA (BZ20_3007), BZ20_661.
* O-Phospho-L-serine => L-Cysteine. O-Phospho-L-serine + Hydrogen sulfide <=> L-Cysteine + Orthophosphate (R07274, EC 2.5.1.47). Catalysed by cysteine synthase: BZ20_1077, BZ20_2235, cysK.
* O-Acetyl-L-serine => S-Sulfo-L-cysteine. O-Acetyl-L-serine + Thiosulfate <=> S-Sulfo-L-cysteine + Acetate (R03132, EC 2.5.1.144). Catalysed by S-sulfo-L-cysteine synthase (O-acetyl-L-serine-dependent): cysM (BZ20_3471).
* L-Methionine S-oxide => L-Methionine. L-Methionine + Thioredoxin disulfide + H2O <=> L-Methionine S-oxide + Thioredoxin (R02025, EC 1.8.4.14). Catalysed by L-methionine (R)-S-oxide reductase: yebR (BZ20_3827).
* (2R)-3-Sulfolactate <=> 3-Sulfopyruvate. (2R)-3-Sulfolactate + NAD+ <=> 3-Sulfopyruvate + NADH + H+ (R07136, EC 1.1.1.37). Catalysed by malate dehydrogenase: mdh (BZ20_1648).

This pathway is Cysteine and methionine metabolism - Yersinia pseudotuberculosis EP2/+.
KEGG pathway ypr00270
Class: Metabolism > Amino acid metabolism

Modules complete in this genome
* Cysteine biosynthesis, serine => cysteine (M00021)
* Methionine salvage pathway (M00034)
* Methionine biosynthesis, aspartate => homoserine => methionine (M00017)
